output_pathwaytools_sf301 (PaulineGHG/aucomana): superpathway of glucose and xylose degradation
Organism: an organism or community that the file does not name
7 reactions and 11 genes.

1. enolase
   2-phospho-D-glycerate <=> H2O + phosphoenolpyruvate  (cytosol)
   Genes: SF2794

2. pyruvate kinase I
   H+ + phosphoenolpyruvate + ADP => ATP + pyruvate  (cytosol)
   Genes: (SF1864) or (SF1705)

3. fermentative D-lactate dehydrogenase
   (R)-lactate + NAD+ <=> pyruvate + NADH + H+  (cytosol)
   Genes: SF1814

4. transketolase 2 isozyme
   D-erythrose 4-phosphate + D-xylulose 5-phosphate <=> β-D-fructofuranose 6-phosphate + D-glyceraldehyde 3-phosphate  (cytosol)
   Genes: (SF2925) or (SF2507)

5. glyceraldehyde-3-phosphate dehydrogenase A
   D-glyceraldehyde 3-phosphate + phosphate + NAD+ <=> H+ + 3-phospho-D-glyceroyl phosphate + NADH  (cytosol)
   Genes: (SF1796) or (SF1444) or (SF1795)

6. phosphoglycerate kinase
   3-phospho-D-glycerate + ATP <=> 3-phospho-D-glyceroyl phosphate + ADP  (cytosol)
   Genes: SF2911

7. putative 2,3-bisphosphoglycerate-independent phosphoglycerate mutase
   2-phospho-D-glycerate <=> 3-phospho-D-glycerate  (cytosol)
   Genes: SF3651